Exchange and demand reactions in an organism or community that the file does not name
Subsystem of bin80.mdl (vicru93/Community-scale-metabolic-modelling-in-AD), a genome-scale metabolic model of an organism or community that the file does not name. It holds 74 reactions.

Boundary reactions, extracellular space, both ways: Nicotinamide; Ala-Leu; D-fructose-6-phosphate; Riboflavin; Nitrite; O2; Adenosine 3-5-bisphosphate; Na+; L-Methionine; L-Tryptophan; ala-L-glu-L; Folate; Co2+; Acetate; L-Serine; Cd2+; L-Glutamate; Gly-Cys; Fumarate; Ca2+; Tetrathionate; ABEE; L-alanylglycine; Gly-Tyr; H+; L-Glutamine; Formate; L-Aspartate; gly-asp-L; met-L-ala-L; Thiamin; Pyruvate; Gly-Phe; CoA; Ala-Gln; Gly-Leu; Mn2+; 4-Hydroxybenzoate; CO2; Fe-enterochlin; H2O; GSH; Enterobactin; Cys-Gly; AMP; Hg2+; Sulfite; gly-pro-L; Zn2+; Mg; gly-asn-L; Gly-Met; Ala-His; D-Lactate; Cl-; (CH3)3N; ala-L-asp-L; gly-glu-L; K+; XAN; Gly-Gln; Cu2+; Methanamine; H2; H2S; L-Threonine; L-Malate; NH3; S-Adenosyl-L-methionine; Citrate; Pb; fe3; ala-L-Thr-L.
Boundary reactions, cytosol, leaves the system: Biomass.